Pathway: Metabolic pathways - Vibrio tubiashii (part 2 of 8)
KEGG pathway vtu01100
Organism: Vibrio tubiashii (Prokaryotes > Bacteria > other Gammaproteobacteria > Vibrio)
Derived from the reference map by orthology, which does not show that the pathway is active here.
Only part of this genome's gene assignments is listed here.

Histidine biosynthesis, PRPP => histidine (module M00026, complete in this genome):
Step 9: L-Histidinol <=> L-Histidinal. L-Histidinol + NAD+ <=> L-Histidinal + NADH + H+ (R03012, EC 1.1.1.23). Catalysed by histidinol dehydrogenase: hisD (IX91_05945).
Step 10: L-Histidinal <=> L-Histidine. L-Histidinal + H2O + NAD+ <=> L-Histidine + NADH + H+ (R01163, EC 1.1.1.23). Catalysed by histidinol dehydrogenase: hisD.

KDO2-lipid A biosynthesis, Raetz pathway, LpxL-LpxM type (module M00060, complete in this genome):
Step 1: UDP-N-acetyl-alpha-D-glucosamine <=> UDP-3-O-(3-hydroxytetradecanoyl)-N-acetylglucosamine. (3R)-3-Hydroxytetradecanoyl-[acyl-carrier protein] + UDP-N-acetyl-alpha-D-glucosamine <=> Acyl-carrier protein + UDP-3-O-(3-hydroxytetradecanoyl)-N-acetylglucosamine (R04567, EC 2.3.1.129). Catalysed by UDP-N-acetylglucosamine acyltransferase: IX91_11870.
Step 2: UDP-3-O-(3-hydroxytetradecanoyl)-N-acetylglucosamine <=> UDP-3-O-(3-hydroxytetradecanoyl)-D-glucosamine. UDP-3-O-(3-hydroxytetradecanoyl)-N-acetylglucosamine + H2O <=> UDP-3-O-(3-hydroxytetradecanoyl)-D-glucosamine + Acetate (R04587, EC 3.5.1.108). Catalysed by UDP-3-O-[3-hydroxymyristoyl] N-acetylglucosamine deacetylase: lpxC (IX91_12325).
Step 3: UDP-3-O-(3-hydroxytetradecanoyl)-D-glucosamine <=> UDP-2,3-bis(3-hydroxytetradecanoyl)glucosamine. UDP-3-O-(3-hydroxytetradecanoyl)-D-glucosamine + (3R)-3-Hydroxytetradecanoyl-[acyl-carrier protein] <=> UDP-2,3-bis(3-hydroxytetradecanoyl)glucosamine + Acyl-carrier protein (R04550, EC 2.3.1.191). Catalysed by UDP-3-O-[3-hydroxymyristoyl] glucosamine N-acyltransferase: IX91_11880.
Step 4: UDP-2,3-bis(3-hydroxytetradecanoyl)glucosamine <=> Lipid X. UDP-2,3-bis(3-hydroxytetradecanoyl)glucosamine + H2O <=> UMP + Lipid X (R04549, EC 3.6.1.54). Catalysed by UDP-2,3-diacylglucosamine hydrolase: IX91_05210.
Step 5: UDP-2,3-bis(3-hydroxytetradecanoyl)glucosamine + Lipid X <=> Lipid A disaccharide. UDP-2,3-bis(3-hydroxytetradecanoyl)glucosamine + Lipid X <=> UDP + Lipid A disaccharide (R04606, EC 2.4.1.182). Catalysed by lipid-A-disaccharide synthase: lpxB (IX91_11865).
Step 6: Lipid A disaccharide <=> 2,3,2'3'-Tetrakis(3-hydroxytetradecanoyl)-D-glucosaminyl-1,6-beta-D-glucosamine 1,4'-bisphosphate. ATP + Lipid A disaccharide <=> ADP + 2,3,2'3'-Tetrakis(3-hydroxytetradecanoyl)-D-glucosaminyl-1,6-beta-D-glucosamine 1,4'-bisphosphate (R04657, EC 2.7.1.130). Catalysed by tetraacyldisaccharide 4'-kinase: lpxK (IX91_09620).
Step 7: 2,3,2'3'-Tetrakis(3-hydroxytetradecanoyl)-D-glucosaminyl-1,6-beta-D-glucosamine 1,4'-bisphosphate <=> 3-Deoxy-D-manno-octulosonyl-lipid IV(A). 2,3,2'3'-Tetrakis(3-hydroxytetradecanoyl)-D-glucosaminyl-1,6-beta-D-glucosamine 1,4'-bisphosphate + CMP-3-deoxy-D-manno-octulosonate <=> 3-Deoxy-D-manno-octulosonyl-lipid IV(A) + CMP (R04658, EC 2.4.99.12). Catalysed by 3-deoxy-D-manno-octulosonic-acid transferase: IX91_00620.
Step 8: 3-Deoxy-D-manno-octulosonyl-lipid IV(A) <=> KDO2-lipid IVA. 3-Deoxy-D-manno-octulosonyl-lipid IV(A) + CMP-3-deoxy-D-manno-octulosonate <=> KDO2-lipid IVA + CMP (R05074, EC 2.4.99.13). Catalysed by 3-deoxy-D-manno-octulosonic-acid transferase: IX91_00620.
Step 9: KDO2-lipid IVA <=> Lauroyl-KDO2-lipid IV(A). Dodecanoyl-[acyl-carrier protein] + KDO2-lipid IVA <=> Lauroyl-KDO2-lipid IV(A) + Acyl-carrier protein (R05146, EC 2.3.1.241). Catalysed by Kdo2-lipid IVA lauroyltransferase/acyltransferase: IX91_00540.
Step 10: Lauroyl-KDO2-lipid IV(A) <=> KDO2-lipid A. Tetradecanoyl-[acp] + Lauroyl-KDO2-lipid IV(A) <=> KDO2-lipid A + Acyl-carrier protein (R05075, EC 2.3.1.243). Catalysed by lauroyl-Kdo2-lipid IVA myristoyltransferase: IX91_00535.

Lysine biosynthesis, succinyl-DAP pathway, aspartate => lysine (module M00016, complete in this genome):
Step 1: L-Aspartate <=> 4-Phospho-L-aspartate. ATP + L-Aspartate <=> ADP + 4-Phospho-L-aspartate (R00480, EC 2.7.2.4). Catalysed by aspartate kinase: IX91_13200, IX91_13520, IX91_15725; bifunctional aspartokinase / homoserine dehydrogenase 1: thrA (IX91_12695); bifunctional aspartokinase / homoserine dehydrogenase 2: metL (IX91_14390).
Step 2: 4-Phospho-L-aspartate <=> L-Aspartate 4-semialdehyde. L-Aspartate 4-semialdehyde + Orthophosphate + NADP+ <=> 4-Phospho-L-aspartate + NADPH + H+ (R02291, EC 1.2.1.11). Catalysed by aspartate-semialdehyde dehydrogenase: IX91_04575, IX91_10650.
Step 3: L-Aspartate 4-semialdehyde <=> (2S,4S)-4-Hydroxy-2,3,4,5-tetrahydrodipicolinate. L-Aspartate 4-semialdehyde + Pyruvate <=> (2S,4S)-4-Hydroxy-2,3,4,5-tetrahydrodipicolinate + H2O (R10147, EC 4.3.3.7). Catalysed by 4-hydroxy-tetrahydrodipicolinate synthase: IX91_11010.
Step 4: (2S,4S)-4-Hydroxy-2,3,4,5-tetrahydrodipicolinate <=> 2,3,4,5-Tetrahydrodipicolinate. 2,3,4,5-Tetrahydrodipicolinate + NAD+ + H2O <=> (2S,4S)-4-Hydroxy-2,3,4,5-tetrahydrodipicolinate + NADH + H+ (R04198, EC 1.17.1.8). Catalysed by 4-hydroxy-tetrahydrodipicolinate reductase: IX91_12305. Alternatively: 2,3,4,5-Tetrahydrodipicolinate + NADP+ + H2O <=> (2S,4S)-4-Hydroxy-2,3,4,5-tetrahydrodipicolinate + NADPH + H+ (R04199, EC 1.17.1.8). Catalysed by 4-hydroxy-tetrahydrodipicolinate reductase: IX91_12305.
Step 5: 2,3,4,5-Tetrahydrodipicolinate <=> N-Succinyl-2-L-amino-6-oxoheptanedioate. Succinyl-CoA + 2,3,4,5-Tetrahydrodipicolinate + H2O <=> CoA + N-Succinyl-2-L-amino-6-oxoheptanedioate (R04365, EC 2.3.1.117). Catalysed by 2,3,4,5-tetrahydropyridine-2,6-dicarboxylate N-succinyltransferase: IX91_03255.
Step 6: N-Succinyl-2-L-amino-6-oxoheptanedioate <=> N-Succinyl-LL-2,6-diaminoheptanedioate. N-Succinyl-LL-2,6-diaminoheptanedioate + 2-Oxoglutarate <=> N-Succinyl-2-L-amino-6-oxoheptanedioate + L-Glutamate (R04475, EC 2.6.1.17). Catalysed by acetylornithine/N-succinyldiaminopimelate aminotransferase: IX91_01070.
Step 7: N-Succinyl-LL-2,6-diaminoheptanedioate <=> LL-2,6-Diaminoheptanedioate. N-Succinyl-LL-2,6-diaminoheptanedioate + H2O <=> Succinate + LL-2,6-Diaminoheptanedioate (R02734, EC 3.5.1.18). Catalysed by succinyl-diaminopimelate desuccinylase: IX91_04295, IX91_23025.
Step 8: LL-2,6-Diaminoheptanedioate <=> meso-2,6-Diaminoheptanedioate (R02735, EC 5.1.1.7). Catalysed by diaminopimelate epimerase: dapF (IX91_14700).
Step 9: meso-2,6-Diaminoheptanedioate <=> L-Lysine. meso-2,6-Diaminoheptanedioate <=> L-Lysine + CO2 (R00451, EC 4.1.1.20). Catalysed by diaminopimelate decarboxylase: IX91_14705.

Methionine biosynthesis, aspartate => homoserine => methionine (module M00017, complete in this genome):
Step 1: L-Aspartate <=> 4-Phospho-L-aspartate. Reaction R00480 (IX91_13200, IX91_13520, IX91_15725, thrA, metL), as in step 1 of module M00016.
Step 2: 4-Phospho-L-aspartate <=> L-Aspartate 4-semialdehyde. Reaction R02291 (IX91_04575, IX91_10650), as in step 2 of module M00016.
Step 3: L-Aspartate 4-semialdehyde <=> L-Homoserine. L-Homoserine + NAD+ <=> L-Aspartate 4-semialdehyde + NADH + H+ (R01773, EC 1.1.1.3). Catalysed by bifunctional aspartokinase / homoserine dehydrogenase 1: thrA; bifunctional aspartokinase / homoserine dehydrogenase 2: metL. Alternatively: L-Homoserine + NADP+ <=> L-Aspartate 4-semialdehyde + NADPH + H+ (R01775, EC 1.1.1.3). Catalysed by bifunctional aspartokinase / homoserine dehydrogenase 1: thrA; bifunctional aspartokinase / homoserine dehydrogenase 2: metL.
Step 4: L-Homoserine <=> O-Succinyl-L-homoserine. Succinyl-CoA + L-Homoserine <=> CoA + O-Succinyl-L-homoserine (R01777, EC 2.3.1.46). Catalysed by homoserine O-succinyltransferase/O-acetyltransferase: IX91_07010.
Step 5: O-Succinyl-L-homoserine <=> L-Cystathionine. O-Succinyl-L-homoserine + L-Cysteine <=> L-Cystathionine + Succinate (R03260, EC 2.5.1.48). Catalysed by cystathionine gamma-synthase: IX91_14385.
Step 6: From the product of step 3: L-Homoserine <=> O-Phospho-L-homoserine. ATP + L-Homoserine <=> ADP + O-Phospho-L-homoserine (R01771, EC 2.7.1.39). Catalysed by homoserine kinase: IX91_12690.
Step 7: O-Phospho-L-homoserine <=> L-Cystathionine. Reaction R13363.
Step 8: L-Cystathionine <=> L-Homocysteine. L-Cystathionine + H2O <=> L-Homocysteine + Ammonia + Pyruvate (R01286, EC 4.4.1.13). Catalysed by cysteine-S-conjugate beta-lyase: IX91_06075; cysteine-S-conjugate beta-lyase: IX91_15650.
Step 9: L-Homocysteine <=> L-Methionine. 5-Methyltetrahydrofolate + L-Homocysteine <=> Tetrahydrofolate + L-Methionine (R00946, EC 2.1.1.13). Catalysed by 5-methyltetrahydrofolate--homocysteine methyltransferase: IX91_01540. Alternatively: 5-Methyltetrahydropteroyltri-L-glutamate + L-Homocysteine <=> Tetrahydropteroyltri-L-glutamate + L-Methionine (R04405, EC 2.1.1.14). Catalysed by 5-methyltetrahydropteroyltriglutamate--homocysteine methyltransferase: IX91_09420, IX91_21465.

Cobalamin biosynthesis, cobyrinate a,c-diamide => cobalamin (module M00122, complete in this genome):
Step 1: Cob(II)yrinate a,c diamide <=> Adenosyl cobyrinate a,c diamide. 2 ATP + 2 Cob(II)yrinate a,c diamide + [Reduced NADPH---hemoprotein reductase] <=> 2 Triphosphate + 2 Adenosyl cobyrinate a,c diamide + [Oxidized NADPH---hemoprotein reductase] (R12184, EC 2.5.1.17). Catalysed by cob(I)alamin adenosyltransferase: IX91_10800.
Step 2: Adenosyl cobyrinate a,c diamide <=> Adenosyl cobyrinate hexaamide. Adenosyl cobyrinate a,c diamide + 4 L-Glutamine + 4 ATP + 4 H2O <=> Adenosyl cobyrinate hexaamide + 4 L-Glutamate + 4 Orthophosphate + 4 ADP (R05225, EC 6.3.5.10). Catalysed by adenosylcobyric acid synthase: IX91_19335.
Step 3: Adenosyl cobyrinate hexaamide <=> Adenosyl cobinamide. ATP + Adenosyl cobyrinate hexaamide + (R)-1-Aminopropan-2-ol <=> ADP + Orthophosphate + Adenosyl cobinamide (R07302, EC 6.3.1.10). Catalysed by adenosylcobinamide-phosphate synthase: IX91_12670.
Step 4: Adenosyl cobinamide <=> Adenosyl cobinamide phosphate. Adenosyl cobinamide + ATP <=> Adenosyl cobinamide phosphate + ADP (R05221, EC 2.7.1.156). Catalysed by adenosylcobinamide kinase / adenosylcobinamide-phosphate guanylyltransferase: IX91_06910. Alternatively: Adenosyl cobinamide + GTP <=> Adenosyl cobinamide phosphate + GDP (R06558, EC 2.7.1.156). Catalysed by adenosylcobinamide kinase / adenosylcobinamide-phosphate guanylyltransferase: IX91_06910.
Alternative to steps 3-4: Adenosyl cobyrinate hexaamide <=> Adenosyl cobinamide phosphate. Adenosyl cobyrinate hexaamide + D-1-Aminopropan-2-ol O-phosphate + ATP <=> Adenosyl cobinamide phosphate + ADP + Orthophosphate (R06529, EC 6.3.1.10). Catalysed by adenosylcobinamide-phosphate synthase: IX91_12670.
Step 5: Adenosyl cobinamide phosphate <=> Adenosine-GDP-cobinamide. Adenosyl cobinamide phosphate + GTP <=> Adenosine-GDP-cobinamide + Diphosphate (R05222, EC 2.7.7.62). Catalysed by adenosylcobinamide kinase / adenosylcobinamide-phosphate guanylyltransferase: IX91_06910.
Step 6: New starting compound: Dimethylbenzimidazole <=> N1-(5-Phospho-alpha-D-ribosyl)-5,6-dimethylbenzimidazole. Nicotinate D-ribonucleotide + Dimethylbenzimidazole <=> Nicotinate + N1-(5-Phospho-alpha-D-ribosyl)-5,6-dimethylbenzimidazole + H+ (R04148, EC 2.4.2.21). Catalysed by nicotinate-nucleotide--dimethylbenzimidazole phosphoribosyltransferase: IX91_06900.
Step 7: N1-(5-Phospho-alpha-D-ribosyl)-5,6-dimethylbenzimidazole <=> alpha-Ribazole. N1-(5-Phospho-alpha-D-ribosyl)-5,6-dimethylbenzimidazole + H2O <=> alpha-Ribazole + Orthophosphate (R04594, EC 3.1.3.73). Catalysed by alpha-ribazole phosphatase: IX91_06915.
Step 8: Adenosine-GDP-cobinamide + alpha-Ribazole <=> Cobamide coenzyme. Cobamide coenzyme + GMP <=> Adenosine-GDP-cobinamide + alpha-Ribazole (R05223, EC 2.7.8.26). Catalysed by adenosylcobinamide-GDP ribazoletransferase: IX91_06905.

Riboflavin biosynthesis, plants and bacteria, GTP => riboflavin/FMN/FAD (module M00125, complete in this genome):
Step 1: GTP <=> 2,5-Diamino-6-(5-phospho-D-ribosylamino)pyrimidin-4(3H)-one. GTP + 4 H2O <=> Formate + 2,5-Diamino-6-(5-phospho-D-ribosylamino)pyrimidin-4(3H)-one + 2 Orthophosphate (R00425, EC 3.5.4.25). Catalysed by GTP cyclohydrolase II: IX91_08790; 3,4-dihydroxy 2-butanone 4-phosphate synthase / GTP cyclohydrolase II: IX91_11970.
Step 2: 2,5-Diamino-6-(5-phospho-D-ribosylamino)pyrimidin-4(3H)-one <=> 5-Amino-6-(5'-phosphoribosylamino)uracil. 2,5-Diamino-6-(5-phospho-D-ribosylamino)pyrimidin-4(3H)-one + H2O <=> 5-Amino-6-(5'-phosphoribosylamino)uracil + Ammonia (R03459, EC 3.5.4.26). Catalysed by diaminohydroxyphosphoribosylaminopyrimidine deaminase / 5-amino-6-(5-phosphoribosylamino)uracil reductase: ribD (IX91_11980).
Step 3: 5-Amino-6-(5'-phosphoribosylamino)uracil <=> 5-Amino-6-(5'-phospho-D-ribitylamino)uracil. 5-Amino-6-(5'-phospho-D-ribitylamino)uracil + NADP+ <=> 5-Amino-6-(5'-phosphoribosylamino)uracil + NADPH + H+ (R03458, EC 1.1.1.193). Catalysed by diaminohydroxyphosphoribosylaminopyrimidine deaminase / 5-amino-6-(5-phosphoribosylamino)uracil reductase: ribD.
Step 4: 5-Amino-6-(5'-phospho-D-ribitylamino)uracil <=> 5-Amino-6-(1-D-ribitylamino)uracil. 5-Amino-6-(5'-phospho-D-ribitylamino)uracil + H2O <=> 5-Amino-6-(1-D-ribitylamino)uracil + Orthophosphate (R07280, EC 3.1.3.104). Catalysed by FMN hydrolase / 5-amino-6-(5-phospho-D-ribitylamino)uracil phosphatase: IX91_14685.
Step 5: New starting compound: D-Ribulose 5-phosphate <=> L-3,4-Dihydroxybutan-2-one 4-phosphate. D-Ribulose 5-phosphate <=> L-3,4-Dihydroxybutan-2-one 4-phosphate + Formate (R07281, EC 4.1.99.12). Catalysed by 3,4-dihydroxy 2-butanone 4-phosphate synthase: IX91_17035; 3,4-dihydroxy 2-butanone 4-phosphate synthase / GTP cyclohydrolase II: IX91_11970.
Step 6: 5-Amino-6-(1-D-ribitylamino)uracil + L-3,4-Dihydroxybutan-2-one 4-phosphate <=> 6,7-Dimethyl-8-(D-ribityl)lumazine. 5-Amino-6-(1-D-ribitylamino)uracil + L-3,4-Dihydroxybutan-2-one 4-phosphate <=> 6,7-Dimethyl-8-(D-ribityl)lumazine + 2 H2O + Orthophosphate (R04457, EC 2.5.1.78). Catalysed by 6,7-dimethyl-8-ribityllumazine synthase: ribH (IX91_11965).
Step 7: 6,7-Dimethyl-8-(D-ribityl)lumazine <=> Riboflavin. 2 6,7-Dimethyl-8-(D-ribityl)lumazine <=> Riboflavin + 5-Amino-6-(1-D-ribitylamino)uracil (R00066, EC 2.5.1.9). Catalysed by riboflavin synthase: IX91_07975, IX91_11975.
Step 8: Riboflavin <=> FMN. ATP + Riboflavin <=> ADP + FMN (R00549, EC 2.7.1.26). Catalysed by riboflavin kinase / FMN adenylyltransferase: IX91_02710.
Step 9: FMN <=> FAD. ATP + FMN <=> Diphosphate + FAD (R00161, EC 2.7.7.2). Catalysed by riboflavin kinase / FMN adenylyltransferase: IX91_02710.

Menaquinone biosynthesis, chorismate (+ polyprenyl-PP) => menaquinol (module M00116, complete in this genome):
Step 1: Chorismate <=> Isochorismate (R01717, EC 5.4.4.2). Catalysed by menaquinone-specific isochorismate synthase: IX91_10015.
Step 2: Isochorismate <=> 2-Succinyl-5-enolpyruvyl-6-hydroxy-3-cyclohexene-1-carboxylate. Isochorismate + 2-Oxoglutarate <=> 2-Succinyl-5-enolpyruvyl-6-hydroxy-3-cyclohexene-1-carboxylate + CO2 (R08165, EC 2.2.1.9). Catalysed by 2-succinyl-5-enolpyruvyl-6-hydroxy-3-cyclohexene-1-carboxylate synthase: IX91_10010.
Step 3: 2-Succinyl-5-enolpyruvyl-6-hydroxy-3-cyclohexene-1-carboxylate <=> (1R,6R)-6-Hydroxy-2-succinylcyclohexa-2,4-diene-1-carboxylate. 2-Succinyl-5-enolpyruvyl-6-hydroxy-3-cyclohexene-1-carboxylate <=> (1R,6R)-6-Hydroxy-2-succinylcyclohexa-2,4-diene-1-carboxylate + Pyruvate (R08166, EC 4.2.99.20). Catalysed by 2-succinyl-6-hydroxy-2,4-cyclohexadiene-1-carboxylate synthase: IX91_10005.
Step 4: (1R,6R)-6-Hydroxy-2-succinylcyclohexa-2,4-diene-1-carboxylate <=> 2-Succinylbenzoate. 2-Succinylbenzoate + H2O <=> (1R,6R)-6-Hydroxy-2-succinylcyclohexa-2,4-diene-1-carboxylate (R04031, EC 4.2.1.113). Catalysed by o-succinylbenzoate synthase: IX91_09995.
Step 5: 2-Succinylbenzoate <=> 2-Succinylbenzoyl-CoA. ATP + 2-Succinylbenzoate + CoA <=> AMP + Diphosphate + 2-Succinylbenzoyl-CoA (R04030, EC 6.2.1.26). Catalysed by o-succinylbenzoate---CoA ligase: IX91_09990.
Step 6: 2-Succinylbenzoyl-CoA <=> 1,4-Dihydroxy-2-naphthoyl-CoA. 2-Succinylbenzoyl-CoA <=> 1,4-Dihydroxy-2-naphthoyl-CoA + H2O (R07263, EC 4.1.3.36). Catalysed by naphthoate synthase: IX91_10000.
Step 7: 1,4-Dihydroxy-2-naphthoyl-CoA <=> 1,4-Dihydroxy-2-naphthoate. 1,4-Dihydroxy-2-naphthoyl-CoA + H2O <=> 1,4-Dihydroxy-2-naphthoate + CoA (R07262, EC 3.1.2.28). Catalysed by 1,4-dihydroxy-2-naphthoyl-CoA hydrolase: IX91_19760.
Step 8: 1,4-Dihydroxy-2-naphthoate + all-trans-Polyprenyl diphosphate <=> Demethylmenaquinol. all-trans-Polyprenyl diphosphate + 1,4-Dihydroxy-2-naphthoate <=> Demethylmenaquinol + Diphosphate + CO2 (R10757, EC 2.5.1.74). Catalysed by 1,4-dihydroxy-2-naphthoate polyprenyltransferase: IX91_14065.
Step 9: Demethylmenaquinol <=> Menaquinol. Demethylmenaquinol + S-Adenosyl-L-methionine <=> Menaquinol + S-Adenosyl-L-homocysteine (R09736, EC 2.1.1.163). Catalysed by demethylmenaquinone methyltransferase / 2-methoxy-6-polyprenyl-1,4-benzoquinol methylase: ubiE (IX91_15125).

Thiamine biosynthesis, prokaryotes, AIR (+ DXP/tyrosine) => TMP/TPP (module M00127, complete in this genome):
Step 1: Sulfur-carrier protein <=> Adenylyl-[sulfur-carrier protein]. Sulfur-carrier protein + ATP <=> Adenylyl-[sulfur-carrier protein] + Diphosphate (R07459, EC 2.7.7.73). Catalysed by sulfur carrier protein ThiS adenylyltransferase: IX91_15235.
Step 2: Adenylyl-[sulfur-carrier protein] <=> Thiocarboxy-[sulfur-carrier protein]. [Enzyme]-S-sulfanylcysteine + Adenylyl-[sulfur-carrier protein] + Reduced acceptor <=> AMP + Thiocarboxy-[sulfur-carrier protein] + [Enzyme]-cysteine + Acceptor (R07461, EC 2.8.1.4). Catalysed by tRNA uracil 4-sulfurtransferase: IX91_04220.
Step 3: New starting compound: L-Tyrosine <=> Iminoglycine. L-Tyrosine + S-Adenosyl-L-methionine + Reduced acceptor <=> Iminoglycine + 4-Cresol + 5'-Deoxyadenosine + L-Methionine + Acceptor (R10246, EC 4.1.99.19). Catalysed by 2-iminoacetate synthase: thiH (IX91_15220).
Step 4: 1-Deoxy-D-xylulose 5-phosphate + Iminoglycine + Thiocarboxy-[sulfur-carrier protein] <=> 2-[(2R,5Z)-2-Carboxy-4-methylthiazol-5(2H)-ylidene]ethyl phosphate. 1-Deoxy-D-xylulose 5-phosphate + Iminoglycine + Thiocarboxy-[sulfur-carrier protein] <=> 2-[(2R,5Z)-2-Carboxy-4-methylthiazol-5(2H)-ylidene]ethyl phosphate + Sulfur-carrier protein + 2 H2O (R10247, EC 2.8.1.10). Catalysed by thiazole synthase: IX91_15225.
Step 5: 2-[(2R,5Z)-2-Carboxy-4-methylthiazol-5(2H)-ylidene]ethyl phosphate <=> 2-(2-Carboxy-4-methylthiazol-5-yl)ethyl phosphate. Reaction R09977.
Step 6: New starting compound: Aminoimidazole ribotide <=> 4-Amino-2-methyl-5-(phosphooxymethyl)pyrimidine. Aminoimidazole ribotide + S-Adenosyl-L-methionine <=> 4-Amino-2-methyl-5-(phosphooxymethyl)pyrimidine + 5'-Deoxyadenosine + L-Methionine + Formate + CO (R03472, EC 4.1.99.17). Catalysed by phosphomethylpyrimidine synthase: IX91_15245.
Step 7: 4-Amino-2-methyl-5-(phosphooxymethyl)pyrimidine <=> 4-Amino-5-hydroxymethyl-2-methylpyrimidine diphosphate. ATP + 4-Amino-2-methyl-5-(phosphooxymethyl)pyrimidine <=> ADP + 4-Amino-5-hydroxymethyl-2-methylpyrimidine diphosphate (R04509, EC 2.7.4.7). Catalysed by hydroxymethylpyrimidine/phosphomethylpyrimidine kinase: IX91_23275.
Step 8: 4-Amino-5-hydroxymethyl-2-methylpyrimidine diphosphate + 2-(2-Carboxy-4-methylthiazol-5-yl)ethyl phosphate <=> Thiamin monophosphate. 4-Amino-5-hydroxymethyl-2-methylpyrimidine diphosphate + 2-(2-Carboxy-4-methylthiazol-5-yl)ethyl phosphate <=> Thiamin monophosphate + Diphosphate + CO2 (R10712, EC 2.5.1.3). Catalysed by thiamine-phosphate pyrophosphorylase: thiE (IX91_15240).
Step 9: Thiamin monophosphate <=> Thiamin diphosphate. ATP + Thiamin monophosphate <=> ADP + Thiamin diphosphate (R00617, EC 2.7.4.16). Catalysed by thiamine-monophosphate kinase: IX91_11955.

Deoxyribonucleotide biosynthesis, ADP/GDP/CDP/UDP => dATP/dGTP/dCTP/dUTP (module M00053, complete in this genome):
Step 1: ADP <=> dADP. dADP + Thioredoxin disulfide + H2O <=> Thioredoxin + ADP (R02017, EC 1.17.4.1). Catalysed by ribonucleoside-diphosphate reductase alpha chain: IX91_08380, IX91_08595; ribonucleoside-diphosphate reductase beta chain: IX91_08385, IX91_08590.
Step 2: dADP <=> dATP. ATP + dADP <=> ADP + dATP (R01137, EC 2.7.4.6). Catalysed by nucleoside-diphosphate kinase: IX91_02970.
Step 3: New starting compound: GDP <=> dGDP. dGDP + Thioredoxin disulfide + H2O <=> GDP + Thioredoxin (R02019, EC 1.17.4.1). Catalysed by ribonucleoside-diphosphate reductase alpha chain: IX91_08380, IX91_08595; ribonucleoside-diphosphate reductase beta chain: IX91_08385, IX91_08590.
Step 4: dGDP <=> dGTP. ATP + dGDP <=> ADP + dGTP (R01857, EC 2.7.4.6). Catalysed by nucleoside-diphosphate kinase: IX91_02970.
Step 5: New starting compound: CDP <=> dCDP. dCDP + Thioredoxin disulfide + H2O <=> Thioredoxin + CDP (R02024, EC 1.17.4.1). Catalysed by ribonucleoside-diphosphate reductase alpha chain: IX91_08380, IX91_08595; ribonucleoside-diphosphate reductase beta chain: IX91_08385, IX91_08590.
Step 6: dCDP <=> dCTP. ATP + dCDP <=> ADP + dCTP (R02326, EC 2.7.4.6). Catalysed by nucleoside-diphosphate kinase: IX91_02970.
Step 7: New starting compound: UDP <=> dUDP. dUDP + Thioredoxin disulfide + H2O <=> Thioredoxin + UDP (R02018, EC 1.17.4.1). Catalysed by ribonucleoside-diphosphate reductase alpha chain: IX91_08380, IX91_08595; ribonucleoside-diphosphate reductase beta chain: IX91_08385, IX91_08590.
Step 8: dUDP <=> dUTP. ATP + dUDP <=> ADP + dUTP (R02331, EC 2.7.4.6). Catalysed by nucleoside-diphosphate kinase: IX91_02970.

Gluconeogenesis, oxaloacetate => fructose-6P (module M00003, complete in this genome):
Step 1: Oxaloacetate <=> Phosphoenolpyruvate. ATP + Oxaloacetate <=> ADP + Phosphoenolpyruvate + CO2 (R00341, EC 4.1.1.49). Catalysed by phosphoenolpyruvate carboxykinase (ATP): IX91_00345.
Step 2: Phosphoenolpyruvate <=> 2-Phospho-D-glycerate. 2-Phospho-D-glycerate <=> Phosphoenolpyruvate + H2O (R00658, EC 4.2.1.11). Catalysed by enolase 1/2/3: eno (IX91_12775).
Step 3: 2-Phospho-D-glycerate <=> 3-Phospho-D-glycerate (R01518, EC 5.4.2.12). Catalysed by 2,3-bisphosphoglycerate-independent phosphoglycerate mutase: IX91_13935.
Step 4: 3-Phospho-D-glycerate <=> 3-Phospho-D-glyceroyl phosphate. ATP + 3-Phospho-D-glycerate <=> ADP + 3-Phospho-D-glyceroyl phosphate (R01512, EC 2.7.2.3). Catalysed by phosphoglycerate kinase: IX91_01860.
Step 5: 3-Phospho-D-glyceroyl phosphate <=> D-Glyceraldehyde 3-phosphate. D-Glyceraldehyde 3-phosphate + Orthophosphate + NAD+ <=> 3-Phospho-D-glyceroyl phosphate + NADH + H+ (R01061, EC 1.2.1.12). Catalysed by glyceraldehyde 3-phosphate dehydrogenase (phosphorylating): IX91_05180, IX91_21670.
Step 6: D-Glyceraldehyde 3-phosphate <=> Glycerone phosphate (R01015, EC 5.3.1.1). Catalysed by triosephosphate isomerase (TIM): IX91_14050.
Step 7: Glycerone phosphate + D-Glyceraldehyde 3-phosphate <=> D-Fructose 1,6-bisphosphate. D-Fructose 1,6-bisphosphate <=> Glycerone phosphate + D-Glyceraldehyde 3-phosphate (R01068, EC 4.1.2.13). Catalysed by fructose-bisphosphate aldolase, class II: IX91_01865.
Step 8: D-Fructose 1,6-bisphosphate <=> D-Fructose 6-phosphate. D-Fructose 1,6-bisphosphate + H2O <=> D-Fructose 6-phosphate + Orthophosphate (R00762, EC 3.1.3.11). Catalysed by fructose-1,6-bisphosphatase II: IX91_14405; fructose-1,6-bisphosphatase I: IX91_13560.

Ubiquinone biosynthesis, prokaryotes, chorismate (+ polyprenyl-PP) => ubiquinol (module M00117, complete in this genome):
Step 1: Chorismate <=> 4-Hydroxybenzoate. 4-Hydroxybenzoate + Pyruvate <=> Chorismate (R01302, EC 4.1.3.40). Catalysed by chorismate lyase: IX91_14540.
Step 2: 4-Hydroxybenzoate + all-trans-Polyprenyl diphosphate <=> 4-Hydroxy-3-polyprenylbenzoate. all-trans-Polyprenyl diphosphate + 4-Hydroxybenzoate <=> 4-Hydroxy-3-polyprenylbenzoate + Diphosphate (R05000, EC 2.5.1.39). Catalysed by 4-hydroxybenzoate polyprenyltransferase: ubiA (IX91_14535).
Step 3: 4-Hydroxy-3-polyprenylbenzoate <=> 2-Polyprenylphenol. 2-Polyprenylphenol + CO2 <=> 4-Hydroxy-3-polyprenylbenzoate (R04985, EC 4.1.1.98). Catalysed by 4-hydroxy-3-polyprenylbenzoate decarboxylase: IX91_14825; flavin prenyltransferase: IX91_13550.
Step 4: 2-Polyprenylphenol <=> 2-Polyprenyl-6-hydroxyphenol. 2-Polyprenylphenol + NADPH + H+ + Oxygen <=> 2-Polyprenyl-6-hydroxyphenol + NADP+ + H2O (R08768, EC 1.14.13.240). Catalysed by 2-polyprenylphenol 6-hydroxylase: IX91_12890.
Step 5: 2-Polyprenyl-6-hydroxyphenol <=> 2-Polyprenyl-6-methoxyphenol. 2-Polyprenyl-6-hydroxyphenol + S-Adenosyl-L-methionine <=> 2-Polyprenyl-6-methoxyphenol + S-Adenosyl-L-homocysteine (R08769, EC 2.1.1.222). Catalysed by 2-polyprenyl-6-hydroxyphenyl methylase / 3-demethylubiquinone-9 3-methyltransferase: IX91_08375.
Step 6: 2-Polyprenyl-6-methoxyphenol <=> 2-Methoxy-6-all-trans-polyprenyl-1,4-benzoquinol. Reaction R12658.
Step 7: 2-Methoxy-6-all-trans-polyprenyl-1,4-benzoquinol <=> 5-Methoxy-2-methyl-3-(all-trans-polyprenyl)benzene-1,4-diol. S-Adenosyl-L-methionine + 2-Methoxy-6-all-trans-polyprenyl-1,4-benzoquinol <=> S-Adenosyl-L-homocysteine + 5-Methoxy-2-methyl-3-(all-trans-polyprenyl)benzene-1,4-diol (R09737, EC 2.1.1.201). Catalysed by demethylmenaquinone methyltransferase / 2-methoxy-6-polyprenyl-1,4-benzoquinol methylase: ubiE.
Step 8: 5-Methoxy-2-methyl-3-(all-trans-polyprenyl)benzene-1,4-diol <=> 3-Demethylubiquinol. 5-Methoxy-2-methyl-3-(all-trans-polyprenyl)benzene-1,4-diol + Reduced acceptor + Oxygen <=> 3-Demethylubiquinol + Acceptor + H2O (R12067, EC 1.14.99.60). Catalysed by 3-demethoxyubiquinol 3-hydroxylase: ubiF (IX91_11570).
Step 9: 3-Demethylubiquinol <=> Ubiquinol. S-Adenosyl-L-methionine + 3-Demethylubiquinol <=> S-Adenosyl-L-homocysteine + Ubiquinol (R12657, EC 2.1.1.64). Catalysed by 2-polyprenyl-6-hydroxyphenyl methylase / 3-demethylubiquinone-9 3-methyltransferase: IX91_08375.

Methylcitrate cycle (module M00982, complete in this genome):
Step 1: Oxaloacetate + Propanoyl-CoA <=> 2-Methylcitrate. 2-Methylcitrate + CoA <=> Propanoyl-CoA + Oxaloacetate + H2O (R00931, EC 2.3.3.5). Catalysed by 2-methylcitrate synthase: IX91_07220.
Step 2: 2-Methylcitrate <=> 2-Methyl-trans-aconitate. 2-Methylcitrate <=> 2-Methyl-trans-aconitate + H2O (R11263, EC 4.2.1.117). Catalysed by 2-methylcitrate dehydratase (2-methyl-trans-aconitate forming): IX91_07225.
Step 3: 2-Methyl-trans-aconitate <=> (Z)-But-2-ene-1,2,3-tricarboxylate (R11264, EC 5.3.3.-). Catalysed by 2-methylaconitate isomerase: IX91_07230.
Step 4: (Z)-But-2-ene-1,2,3-tricarboxylate <=> (2S,3R)-3-Hydroxybutane-1,2,3-tricarboxylate. (2S,3R)-3-Hydroxybutane-1,2,3-tricarboxylate <=> (Z)-But-2-ene-1,2,3-tricarboxylate + H2O (R04425, EC 4.2.1.99). Catalysed by aconitate hydratase 2 / 2-methylisocitrate dehydratase: IX91_02400; aconitate hydratase A / 2-methylisocitrate dehydratase: IX91_24075.
Step 5: (2S,3R)-3-Hydroxybutane-1,2,3-tricarboxylate <=> Succinate. (2S,3R)-3-Hydroxybutane-1,2,3-tricarboxylate <=> Pyruvate + Succinate (R00409, EC 4.1.3.30). Catalysed by isocitrate/methylisocitrate lyase: IX91_03275; methylisocitrate lyase: prpB (IX91_07215).
Step 6: Succinate <=> Fumarate. Quinone + Succinate <=> Hydroquinone + Fumarate (R02164, EC 1.3.5.1). Catalysed by succinate dehydrogenase flavoprotein subunit: sdhA (IX91_04125); succinate dehydrogenase iron-sulfur subunit: sdhB (IX91_04130); succinate dehydrogenase membrane anchor subunit: sdhD (IX91_04120); succinate dehydrogenase flavoprotein subunit: IX91_14315; succinate dehydrogenase iron-sulfur subunit: IX91_14320.
Step 7: Fumarate <=> (S)-Malate. (S)-Malate <=> Fumarate + H2O (R01082, EC 4.2.1.2). Catalysed by fumarate hydratase, class I: IX91_08840; fumarate hydratase, class II: aspA (IX91_18510).
Step 8: (S)-Malate <=> Oxaloacetate. (S)-Malate + NAD+ <=> Oxaloacetate + NADH + H+ (R00342, EC 1.1.1.37). Catalysed by malate dehydrogenase: IX91_13315.

Shikimate pathway, phosphoenolpyruvate + erythrose-4P => chorismate (module M00022, complete in this genome):
Step 1: Phosphoenolpyruvate + D-Erythrose 4-phosphate <=> 2-Dehydro-3-deoxy-D-arabino-heptonate 7-phosphate. Phosphoenolpyruvate + D-Erythrose 4-phosphate + H2O <=> 2-Dehydro-3-deoxy-D-arabino-heptonate 7-phosphate + Orthophosphate (R01826, EC 2.5.1.54). Catalysed by 3-deoxy-7-phosphoheptulonate synthase: IX91_02790, IX91_07350, IX91_22280.
Step 2: 2-Dehydro-3-deoxy-D-arabino-heptonate 7-phosphate <=> 3-Dehydroquinate. 2-Dehydro-3-deoxy-D-arabino-heptonate 7-phosphate <=> 3-Dehydroquinate + Orthophosphate (R03083, EC 4.2.3.4). Catalysed by 3-dehydroquinate synthase: IX91_14155.
Step 3: 3-Dehydroquinate <=> 3-Dehydroshikimate. 3-Dehydroquinate <=> 3-Dehydroshikimate + H2O (R03084, EC 4.2.1.10). Catalysed by 3-dehydroquinate dehydratase II: IX91_00925.
Step 4: 3-Dehydroshikimate <=> Shikimate. Shikimate + NADP+ <=> 3-Dehydroshikimate + NADPH + H+ (R02413, EC 1.1.1.25). Catalysed by shikimate dehydrogenase: IX91_00225.
Step 5: Shikimate <=> Shikimate 3-phosphate. ATP + Shikimate <=> ADP + Shikimate 3-phosphate (R02412, EC 2.7.1.71). Catalysed by shikimate kinase: aroK (IX91_14160).
Step 6: Shikimate 3-phosphate <=> 5-O-(1-Carboxyvinyl)-3-phosphoshikimate. Phosphoenolpyruvate + Shikimate 3-phosphate <=> Orthophosphate + 5-O-(1-Carboxyvinyl)-3-phosphoshikimate (R03460, EC 2.5.1.19). Catalysed by 3-phosphoshikimate 1-carboxyvinyltransferase: IX91_05250.
Step 7: 5-O-(1-Carboxyvinyl)-3-phosphoshikimate <=> Chorismate. 5-O-(1-Carboxyvinyl)-3-phosphoshikimate <=> Chorismate + Orthophosphate (R01714, EC 4.2.3.5). Catalysed by chorismate synthase: IX91_04515.

Citrate cycle, first carbon oxidation, oxaloacetate => 2-oxoglutarate (module M00010, complete in this genome):
Step 1: Oxaloacetate + Acetyl-CoA <=> Citrate. Citrate + CoA <=> Acetyl-CoA + H2O + Oxaloacetate (R00351, EC 2.3.3.1, 2.3.3.5). Catalysed by citrate synthase: gltA (IX91_04110), IX91_24070; 2-methylcitrate synthase: IX91_07220.
Step 2: Citrate <=> Isocitrate. Citrate <=> cis-Aconitate + H2O (R01325, EC 4.2.1.3). Catalysed by aconitate hydratase 2 / 2-methylisocitrate dehydratase: IX91_02400; aconitate hydratase A / 2-methylisocitrate dehydratase: IX91_24075. Then: Isocitrate <=> cis-Aconitate + H2O (R01900, EC 4.2.1.3). Catalysed by aconitate hydratase 2 / 2-methylisocitrate dehydratase: IX91_02400; aconitate hydratase A / 2-methylisocitrate dehydratase: IX91_24075. Alternatively: Citrate <=> Isocitrate (R01324, EC 4.2.1.3). Catalysed by aconitate hydratase 2 / 2-methylisocitrate dehydratase: IX91_02400; aconitate hydratase A / 2-methylisocitrate dehydratase: IX91_24075.
Step 3: Isocitrate <=> 2-Oxoglutarate. Isocitrate + NADP+ <=> Oxalosuccinate + NADPH + H+ (R01899, EC 1.1.1.42). Catalysed by isocitrate dehydrogenase: IX91_05395. Then: Oxalosuccinate <=> 2-Oxoglutarate + CO2 (R00268, EC 1.1.1.42). Catalysed by isocitrate dehydrogenase: IX91_05395. Alternatively: Isocitrate + NADP+ <=> 2-Oxoglutarate + CO2 + NADPH + H+ (R00267, EC 1.1.1.42). Catalysed by isocitrate dehydrogenase: IX91_05395.

Pyridoxal phosphate biosynthesis, erythrose-4P => pyridoxal-P (module M00124, complete in this genome):
Step 1: D-Erythrose 4-phosphate <=> 4-Phospho-D-erythronate. D-Erythrose 4-phosphate + NAD+ + H2O <=> 4-Phospho-D-erythronate + NADH + H+ (R01825, EC 1.2.1.72). Catalysed by D-erythrose 4-phosphate dehydrogenase: gapA (IX91_01855).
Step 2: 4-Phospho-D-erythronate <=> 2-Oxo-3-hydroxy-4-phosphobutanoate. 4-Phospho-D-erythronate + NAD+ <=> 2-Oxo-3-hydroxy-4-phosphobutanoate + NADH + H+ (R04210, EC 1.1.1.290). Catalysed by erythronate-4-phosphate dehydrogenase: IX91_04570.
Step 3: 2-Oxo-3-hydroxy-4-phosphobutanoate <=> O-Phospho-4-hydroxy-L-threonine. O-Phospho-4-hydroxy-L-threonine + 2-Oxoglutarate <=> 2-Oxo-3-hydroxy-4-phosphobutanoate + L-Glutamate (R05085, EC 2.6.1.52). Catalysed by phosphoserine aminotransferase: IX91_09460.
Step 4: O-Phospho-4-hydroxy-L-threonine <=> 2-Amino-3-oxo-4-phosphonooxybutyrate. O-Phospho-4-hydroxy-L-threonine + NAD+ <=> 2-Amino-3-oxo-4-phosphonooxybutyrate + NADH + H+ (R05681, EC 1.1.1.262). Catalysed by 4-hydroxythreonine-4-phosphate dehydrogenase: IX91_02010.
